Pathway: Glycolysis / Gluconeogenesis - Escherichia coli B REL606
KEGG pathway ebr00010
Organism: Escherichia coli B REL606 (Prokaryotes > Bacteria > Enterobacteria > Escherichia)
Derived from the reference map by orthology, which does not show that the pathway is active here.
Class: Metabolism > Carbohydrate metabolism

Glycolysis (Embden-Meyerhof pathway), glucose => pyruvate (module M00001, complete in this genome):
1) alpha-D-Glucose => alpha-D-Glucose 6-phosphate. ATP + alpha-D-Glucose <=> ADP + alpha-D-Glucose 6-phosphate (R01786, EC 2.7.1.2). Catalysed by glucokinase: glk (ECB_02298).
2) alpha-D-Glucose 6-phosphate <=> D-Fructose 6-phosphate (R13199, EC 5.3.1.9). Catalysed by glucose-6-phosphate isomerase: pgi (ECB_03897).
3) D-Fructose 6-phosphate => D-Fructose 1,6-bisphosphate. ATP + D-Fructose 6-phosphate <=> ADP + D-Fructose 1,6-bisphosphate (R00756, EC 2.7.1.11). Catalysed by 6-phosphofructokinase 1: pfkA (ECB_03801); 6-phosphofructokinase 2: pfkB (ECB_01692).
4) D-Fructose 1,6-bisphosphate <=> Glycerone phosphate + D-Glyceraldehyde 3-phosphate (R01068, EC 4.1.2.13). Catalysed by fructose-bisphosphate aldolase, class II: fbaA (ECB_02756); fructose-bisphosphate aldolase, class I: fbaB (ECB_02025).
5) Glycerone phosphate <=> D-Glyceraldehyde 3-phosphate. D-Glyceraldehyde 3-phosphate <=> Glycerone phosphate (R01015, EC 5.3.1.1). Catalysed by triosephosphate isomerase (TIM): tpiA (ECB_03804).
6) D-Glyceraldehyde 3-phosphate <=> 3-Phospho-D-glyceroyl phosphate. D-Glyceraldehyde 3-phosphate + Orthophosphate + NAD+ <=> 3-Phospho-D-glyceroyl phosphate + NADH + H+ (R01061, EC 1.2.1.12). Catalysed by glyceraldehyde 3-phosphate dehydrogenase (phosphorylating): gapC (ECB_01371), gapA (ECB_01748).
7) 3-Phospho-D-glyceroyl phosphate <=> 3-Phospho-D-glycerate. ATP + 3-Phospho-D-glycerate <=> ADP + 3-Phospho-D-glyceroyl phosphate (R01512, EC 2.7.2.3). Catalysed by phosphoglycerate kinase: pgk (ECB_02757).
8) 3-Phospho-D-glycerate <=> 2-Phospho-D-glycerate. 2-Phospho-D-glycerate <=> 3-Phospho-D-glycerate (R01518, EC 5.4.2.11, 5.4.2.12). Catalysed by 2,3-bisphosphoglycerate-dependent phosphoglycerate mutase: gpmA (ECB_00708); 2,3-bisphosphoglycerate-independent phosphoglycerate mutase: yibO (ECB_03470); 2,3-bisphosphoglycerate-dependent phosphoglycerate mutase: gpmB (ECB_04271).
9) 2-Phospho-D-glycerate <=> Phosphoenolpyruvate. 2-Phospho-D-glycerate <=> Phosphoenolpyruvate + H2O (R00658, EC 4.2.1.11). Catalysed by enolase 1/2/3: eno (ECB_02624).
10) Phosphoenolpyruvate => Pyruvate. ATP + Pyruvate <=> ADP + Phosphoenolpyruvate (R00200, EC 2.7.1.40). Catalysed by pyruvate kinase: pykF (ECB_01645), pykA (ECB_01825).

Gluconeogenesis, oxaloacetate => fructose-6P (module M00003, complete in this genome):
1) Oxaloacetate => Phosphoenolpyruvate. ATP + Oxaloacetate <=> ADP + Phosphoenolpyruvate + CO2 (R00341, EC 4.1.1.49). Catalysed by phosphoenolpyruvate carboxykinase (ATP): pckA (ECB_03255).
2) Phosphoenolpyruvate <=> 2-Phospho-D-glycerate. Reaction R00658 (eno), as in step 9 of module M00001.
3) 2-Phospho-D-glycerate <=> 3-Phospho-D-glycerate. Reaction R01518 (gpmA, yibO, gpmB), as in step 8 of module M00001.
4) 3-Phospho-D-glycerate <=> 3-Phospho-D-glyceroyl phosphate. Reaction R01512 (pgk), as in step 7 of module M00001.
5) 3-Phospho-D-glyceroyl phosphate <=> D-Glyceraldehyde 3-phosphate. Reaction R01061 (gapC, gapA), as in step 6 of module M00001.
6) D-Glyceraldehyde 3-phosphate <=> Glycerone phosphate. Reaction R01015 (tpiA), as in step 5 of module M00001.
7) Glycerone phosphate + D-Glyceraldehyde 3-phosphate <=> D-Fructose 1,6-bisphosphate. Reaction R01068 (fbaA, fbaB), as in step 4 of module M00001.
8) D-Fructose 1,6-bisphosphate => D-Fructose 6-phosphate. D-Fructose 1,6-bisphosphate + H2O <=> D-Fructose 6-phosphate + Orthophosphate (R00762, EC 3.1.3.11). Catalysed by fructose-1,6-bisphosphatase II: yggF (ECB_02761), glpX (ECB_03810); fructose-1,6-bisphosphatase I: fbp (ECB_04100).

Pyruvate oxidation, pyruvate => acetyl-CoA (module M00307, complete in this genome):
1) Pyruvate + Thiamin diphosphate => 2-(alpha-Hydroxyethyl)thiamine diphosphate. Pyruvate + Thiamin diphosphate <=> 2-(alpha-Hydroxyethyl)thiamine diphosphate + CO2 (R00014, EC 1.2.4.1). Catalysed by pyruvate dehydrogenase E1 component: aceE (ECB_00113).
2) 2-(alpha-Hydroxyethyl)thiamine diphosphate + Enzyme N6-(lipoyl)lysine <=> [Dihydrolipoyllysine-residue acetyltransferase] S-acetyldihydrolipoyllysine + Thiamin diphosphate (R03270, EC 1.2.4.1). Catalysed by pyruvate dehydrogenase E1 component: aceE.
3) [Dihydrolipoyllysine-residue acetyltransferase] S-acetyldihydrolipoyllysine <=> Acetyl-CoA + Enzyme N6-(dihydrolipoyl)lysine. Acetyl-CoA + Enzyme N6-(dihydrolipoyl)lysine <=> CoA + [Dihydrolipoyllysine-residue acetyltransferase] S-acetyldihydrolipoyllysine (R02569, EC 2.3.1.12). Catalysed by pyruvate dehydrogenase E2 component (dihydrolipoyllysine-residue acetyltransferase): aceF (ECB_00114).
- Alternative to steps 1-3: Pyruvate => Acetyl-CoA. Pyruvate + CoA + NAD+ <=> Acetyl-CoA + CO2 + NADH + H+ (R00209, EC 1.2.1.104). Catalysed by pyruvate dehydrogenase E1 component: aceE; dihydrolipoyl dehydrogenase: lpdA (ECB_00115); pyruvate dehydrogenase E2 component (dihydrolipoyllysine-residue acetyltransferase): aceF. Alternatively: 2 Reduced ferredoxin + Acetyl-CoA + CO2 + 2 H+ <=> 2 Oxidized ferredoxin + Pyruvate + CoA (R01196, EC 1.2.7.1). Catalysed by pyruvate-ferredoxin/flavodoxin oxidoreductase: ydbK (ECB_01349). Alternatively: Pyruvate + CoA + Oxidized flavodoxin <=> Acetyl-CoA + CO2 + Reduced flavodoxin (R10866, EC 1.2.8.1). Catalysed by pyruvate-ferredoxin/flavodoxin oxidoreductase: ydbK.
4) Enzyme N6-(dihydrolipoyl)lysine <=> Enzyme N6-(lipoyl)lysine. Enzyme N6-(dihydrolipoyl)lysine + NAD+ <=> Enzyme N6-(lipoyl)lysine + NADH + H+ (R07618, EC 1.8.1.4). Catalysed by dihydrolipoyl dehydrogenase: lpdA.

Further reactions:
- alpha-D-Glucose <=> beta-D-Glucose (R01602, EC 5.1.3.3). Catalysed by aldose 1-epimerase: galM (ECB_00709).
- beta-D-Glucose => beta-D-Glucose 6-phosphate. ATP + beta-D-Glucose <=> ADP + beta-D-Glucose 6-phosphate (R01600, EC 2.7.1.2). Catalysed by glucokinase: glk.
- alpha-D-Glucose 6-phosphate <=> beta-D-Glucose 6-phosphate (R02739, EC 5.1.3.15, 5.3.1.9). Catalysed by glucose-6-phosphate 1-epimerase: yeaD (ECB_01749); glucose-6-phosphate isomerase: pgi.
- alpha-D-Glucose 6-phosphate <=> beta-D-Fructose 6-phosphate (R02740, EC 5.3.1.9). Catalysed by glucose-6-phosphate isomerase: pgi.
- Pyruvate <=> Phosphoenolpyruvate. ATP + Pyruvate + H2O <=> AMP + Phosphoenolpyruvate + Orthophosphate (R00199, EC 2.7.9.2). Catalysed by pyruvate, water dikinase: ppsA (ECB_01671).
- Acetate => Acetyl-CoA. ATP + Acetate + CoA <=> AMP + Diphosphate + Acetyl-CoA (R00235, EC 6.2.1.1). Catalysed by acetyl-CoA synthetase: acs (ECB_03941).
- Acetaldehyde <=> Acetate. Acetaldehyde + NADP+ + H2O <=> Acetate + NADPH + H+ (R00711, EC 1.2.1.-). Catalysed by aldehyde dehydrogenase: aldB (ECB_03443).
- Ethanol <=> Acetaldehyde. Ethanol + NADP+ <=> Acetaldehyde + NADPH + H+ (R00746, EC 1.1.1.2). Catalysed by alcohol/geraniol dehydrogenase (NADP+): yjgB (ECB_04135); alcohol dehydrogenase (NADP+): yahK (ECB_00280).
- Ethanol <=> Acetaldehyde. Ethanol + NAD+ <=> Acetaldehyde + NADH + H+ (R00754, EC 1.1.1.1). Catalysed by S-(hydroxymethyl)glutathione dehydrogenase / alcohol dehydrogenase: frmA (ECB_00310); alcohol dehydrogenase: eutG (ECB_02344); acetaldehyde dehydrogenase / alcohol dehydrogenase: adhE (ECB_01215); alcohol dehydrogenase, propanol-preferring: adhP (ECB_01436); alcohol dehydrogenase: yiaY (ECB_03444).
- D-Glucose 1-phosphate => alpha-D-Glucose. D-Glucose 1-phosphate + H2O <=> alpha-D-Glucose + Orthophosphate (R00947, EC 3.1.3.10). Catalysed by glucose-1-phosphatase: agp (ECB_01005); glucose-1-phosphatase: yihX (ECB_03770).
- D-Glucose 1-phosphate <=> alpha-D-Glucose 6-phosphate (R00959, EC 5.4.2.2). Catalysed by phosphoglucomutase: pgm (ECB_00645).
- D-Glucose => alpha-D-Glucose 6-phosphate. Protein N(pi)-phospho-L-histidine + D-Glucose <=> Protein histidine + alpha-D-Glucose 6-phosphate (R02738, EC 2.7.1.199). Catalysed by sugar PTS system EIIA component: crr (ECB_02317); glucose PTS system EIICB or EIICBA component: ptsG (ECB_01097); maltose/glucose PTS system EIICB component: malX (ECB_01590).
- Salicin => Salicin 6-phosphate. Protein N(pi)-phospho-L-histidine + Salicin <=> Protein histidine + Salicin 6-phosphate (R04394, EC 2.7.1.-). Catalysed by beta-glucoside (arbutin/salicin/cellobiose) PTS system EIICB component: ascF (ECB_02565); sugar PTS system EIIA component: crr.
- Salicin 6-phosphate => beta-D-Glucose 6-phosphate. Salicin 6-phosphate + H2O <=> Salicyl alcohol + beta-D-Glucose 6-phosphate (R05134, EC 3.2.1.86). Catalysed by 6-phospho-beta-glucosidase: celF (ECB_01703); 6-phospho-beta-glucosidase: ascB (ECB_02566), bglA (ECB_02733), bglB (ECB_03605).
- Arbutin => Arbutin 6-phosphate. Protein N(pi)-phospho-L-histidine + Arbutin <=> Protein histidine + Arbutin 6-phosphate (R05132, EC 2.7.1.-). Catalysed by beta-glucoside (arbutin/salicin/cellobiose) PTS system EIICB component: ascF; sugar PTS system EIIA component: crr.
- Arbutin 6-phosphate => beta-D-Glucose 6-phosphate. Arbutin 6-phosphate + H2O <=> Hydroquinone + beta-D-Glucose 6-phosphate (R05133, EC 3.2.1.86). Catalysed by 6-phospho-beta-glucosidase: celF; 6-phospho-beta-glucosidase: ascB, bglA, bglB.

Modules complete in this genome:
- Glycolysis, core module involving three-carbon compounds (M00002)
- Gluconeogenesis, oxaloacetate => fructose-6P (M00003)
- Glycolysis (Embden-Meyerhof pathway), glucose => pyruvate (M00001)
- Pyruvate oxidation, pyruvate => acetyl-CoA (M00307)
